Nicotinate and nicotinamide metabolism in an organism or community that the file does not name (part 2 of 7)
Subsystem of irreversible_cochliobolus_maize_leaf_community (niazchebuet/mazie_CH), a genome-scale metabolic model of an organism or community that the file does not name. It holds 65 reactions and 123 genes.
The model file names no subsystems; reactions are grouped by the subsystem or pathway that their identifiers have in BiGG, VMH, KEGG or MetaCyc, so a group may be only a fragment of its pathway.

reaction | equation | compartment | EC | gene rule | PMID
ATP nicotinamide-nucleotide adenylyltransferase | ATP + Nicotinamide D-Ribonucleotide => Diphosphate + NAD | d | - | - | -
Nicotinamide D-ribonucleotide phosphoribohydrolase | H2O + Nicotinamide D-Ribonucleotide => D-Ribose 5-Phosphate + Niacinamide | d | - | - | -
Nicotinamide amidohydrolase | H2O + Niacinamide => Ammonia + Niacine | d | - | GRMZM2G128880 or GRMZM2G138624 or GRMZM2G362413 or GRMZM2G443495 or GRMZM2G023023 or GRMZM2G103825 or GRMZM2G111309 or GRMZM2G159542 or GRMZM2G117614 or GRMZM2G022192 or GRMZM2G053466 or GRMZM2G169087 or GRMZM5G819320 | -
nicotinate NADP+ 6-oxidoreductase (hydroxylating) | H2O + NADP + Niacine => 6-Hydroxynicotinate + H+ + NADPH | d | - | - | -
Nicotinate D-ribonucleotide diphosphate phosphoribosyltransferase | Niacine + 5-Phospho-Alpha-D-Ribose 1-Diphosphate => Nicotinate D-Ribonucleotide + Diphosphate | d | - | GRMZM2G046583 | -
ATP nicotinamide-nucleotide adenylyltransferase | ATP + Nicotinate D-Ribonucleotide => Diphosphate + Deamido-NAD | d | - | GRMZM2G402319 | -
deamido-NAD+ ammonia ligase (AMP-forming) | Deamido-NAD + ATP + Ammonia => Diphosphate + NAD + AMP | d | - | - | -
Deamido-NAD+ L-glutamine amido-ligase (AMP-forming) | H2O + ATP + Gln + Deamido-NAD => Glt + Diphosphate + NAD + AMP | d | - | GRMZM2G049588 | -
Nicotinate D-ribonucleotide phosphohydrolase (fwd) | H2O + Nicotinate D-Ribonucleotide => Orthophosphate + Nicotinate D-Ribonucleoside | d | - | GRMZM2G102404 or GRMZM2G037379 | -
ATP beta-D-ribosylnicotinate 5-phosphotransferase | ATP + Nicotinate D-Ribonucleoside => ADP + Nicotinate D-Ribonucleotide | d | - | GRMZM2G075124 or GRMZM2G178787 or GRMZM2G075124 or GRMZM2G068193 or GRMZM2G075124 or GRMZM2G158359 or GRMZM2G075124 or GRMZM2G070520 or GRMZM2G075124 or GRMZM2G013236 or GRMZM2G075124 or GRMZM2G035843 or GRMZM2G075124 or GRMZM2G138676 or GRMZM2G075124 or GRMZM2G030673 or GRMZM2G075124 or GRMZM2G300133 or GRMZM2G075124 or GRMZM2G062761 or GRMZM2G075124 or GRMZM2G081310 or GRMZM2G075124 or GRMZM2G121790 or GRMZM2G075124 or GRMZM2G109624 or GRMZM2G075124 or GRMZM2G121228 or GRMZM2G075124 or GRMZM2G173928 or GRMZM2G075124 or GRMZM2G066867 or GRMZM2G075124 or GRMZM2G422576 or GRMZM2G075124 or GRMZM2G009843 or GRMZM2G075124 or GRMZM2G144042 or GRMZM2G075124 or GRMZM2G053261 or GRMZM2G075124 or GRMZM2G147360 or GRMZM2G075124 or GRMZM2G099425 or GRMZM2G075124 or GRMZM2G051637 or GRMZM2G075124 or GRMZM2G154489 or GRMZM2G075124 or GRMZM2G032694 or GRMZM2G075124 or GRMZM2G025387 or GRMZM2G075124 or GRMZM2G054152 or GRMZM2G075124 or GRMZM2G150932 or GRMZM2G075124 or GRMZM2G062914 or GRMZM2G075124 or GRMZM2G314396 or GRMZM2G075124 or GRMZM2G035809 or GRMZM2G075124 or GRMZM2G028926 or GRMZM2G075124 or GRMZM2G340224 or GRMZM2G075124 or GRMZM2G171987 or GRMZM2G075124 or GRMZM2G133029 or GRMZM2G075124 or GRMZM2G047486 or GRMZM2G075124 or GRMZM2G350918 or GRMZM2G075124 or GRMZM2G024151 or GRMZM2G075124 or GRMZM2G180704 or GRMZM2G075124 or GRMZM2G063533 or GRMZM2G075124 or GRMZM2G155593 or GRMZM2G178787 or GRMZM2G068193 or GRMZM2G178787 or GRMZM2G158359 or GRMZM2G178787 or GRMZM2G070520 or GRMZM2G178787 or GRMZM2G013236 or GRMZM2G178787 or GRMZM2G035843 or GRMZM2G178787 or GRMZM2G138676 or GRMZM2G178787 or GRMZM2G030673 or GRMZM2G178787 or GRMZM2G300133 or GRMZM2G178787 or GRMZM2G062761 or GRMZM2G178787 or GRMZM2G081310 or GRMZM2G178787 or GRMZM2G121790 or GRMZM2G178787 or GRMZM2G109624 or GRMZM2G178787 or GRMZM2G121228 or GRMZM2G178787 or GRMZM2G173928 or GRMZM2G178787 or GRMZM2G066867 or GRMZM2G178787 or GRMZM2G422576 or GRMZM2G178787 or GRMZM2G009843 or GRMZM2G178787 or GRMZM2G144042 or GRMZM2G178787 or GRMZM2G053261 or GRMZM2G178787 or GRMZM2G147360 or GRMZM2G178787 or GRMZM2G099425 or GRMZM2G178787 or GRMZM2G051637 or GRMZM2G178787 or GRMZM2G154489 or GRMZM2G178787 or GRMZM2G032694 or GRMZM2G178787 or GRMZM2G025387 or GRMZM2G178787 or GRMZM2G054152 or GRMZM2G178787 or GRMZM2G150932 or GRMZM2G178787 or GRMZM2G062914 or GRMZM2G178787 or GRMZM2G314396 or GRMZM2G178787 or GRMZM2G035809 or GRMZM2G178787 or GRMZM2G028926 or GRMZM2G178787 or GRMZM2G340224 or GRMZM2G178787 or GRMZM2G171987 or GRMZM2G178787 or GRMZM2G133029 or GRMZM2G178787 or GRMZM2G047486 or GRMZM2G178787 or GRMZM2G350918 or GRMZM2G178787 or GRMZM2G024151 or GRMZM2G178787 or GRMZM2G180704 or GRMZM2G178787 or GRMZM2G063533 or GRMZM2G178787 or GRMZM2G155593 or GRMZM2G068193 or GRMZM2G158359 or GRMZM2G068193 or GRMZM2G070520 or GRMZM2G068193 or GRMZM2G013236 or GRMZM2G068193 or GRMZM2G035843 or GRMZM2G068193 or GRMZM2G138676 or GRMZM2G068193 or GRMZM2G030673 or GRMZM2G068193 or GRMZM2G300133 or GRMZM2G068193 or GRMZM2G062761 or GRMZM2G068193 or GRMZM2G081310 or GRMZM2G068193 or GRMZM2G121790 or GRMZM2G068193 or GRMZM2G109624 or GRMZM2G068193 or GRMZM2G121228 or GRMZM2G068193 or GRMZM2G173928 or GRMZM2G068193 or GRMZM2G066867 or GRMZM2G068193 or GRMZM2G422576 or GRMZM2G068193 or GRMZM2G009843 or GRMZM2G068193 or GRMZM2G144042 or GRMZM2G068193 or GRMZM2G053261 or GRMZM2G068193 or GRMZM2G147360 or GRMZM2G068193 or GRMZM2G099425 or GRMZM2G068193 or GRMZM2G051637 or GRMZM2G068193 or GRMZM2G154489 or GRMZM2G068193 or GRMZM2G032694 or GRMZM2G068193 or GRMZM2G025387 or GRMZM2G068193 or GRMZM2G054152 or GRMZM2G068193 or GRMZM2G150932 or GRMZM2G068193 or GRMZM2G062914 or GRMZM2G068193 or GRMZM2G314396 or GRMZM2G068193 or GRMZM2G035809 or GRMZM2G068193 or GRMZM2G028926 or GRMZM2G068193 or GRMZM2G340224 or GRMZM2G068193 or GRMZM2G171987 or GRMZM2G068193 or GRMZM2G133029 or GRMZM2G068193 or GRMZM2G047486 or GRMZM2G068193 or GRMZM2G350918 or GRMZM2G068193 or GRMZM2G024151 or GRMZM2G068193 or GRMZM2G180704 or GRMZM2G068193 or GRMZM2G063533 or GRMZM2G068193 or GRMZM2G155593 or GRMZM2G158359 or GRMZM2G070520 or GRMZM2G158359 or GRMZM2G013236 or GRMZM2G158359 or GRMZM2G035843 or GRMZM2G158359 or GRMZM2G138676 or GRMZM2G158359 or GRMZM2G030673 or GRMZM2G158359 or GRMZM2G300133 or GRMZM2G158359 or GRMZM2G062761 or GRMZM2G158359 or GRMZM2G081310 or GRMZM2G158359 or GRMZM2G121790 or GRMZM2G158359 or GRMZM2G109624 or GRMZM2G158359 or GRMZM2G121228 or GRMZM2G158359 or GRMZM2G173928 or GRMZM2G158359 or GRMZM2G066867 or GRMZM2G158359 or GRMZM2G422576 or GRMZM2G158359 or GRMZM2G009843 or GRMZM2G158359 or GRMZM2G144042 or GRMZM2G158359 or GRMZM2G053261 or GRMZM2G158359 or GRMZM2G147360 or GRMZM2G158359 or GRMZM2G099425 or GRMZM2G158359 or GRMZM2G051637 or GRMZM2G158359 or GRMZM2G154489 or GRMZM2G158359 or GRMZM2G032694 or GRMZM2G158359 or GRMZM2G025387 or GRMZM2G158359 or GRMZM2G054152 or GRMZM2G158359 or GRMZM2G150932 or GRMZM2G158359 or GRMZM2G062914 or GRMZM2G158359 or GRMZM2G314396 or GRMZM2G158359 or GRMZM2G035809 or GRMZM2G158359 or GRMZM2G028926 or GRMZM2G158359 or GRMZM2G340224 or GRMZM2G158359 or GRMZM2G171987 or GRMZM2G158359 or GRMZM2G133029 or GRMZM2G158359 or GRMZM2G047486 or GRMZM2G158359 or GRMZM2G350918 or GRMZM2G158359 or GRMZM2G024151 or GRMZM2G158359 or GRMZM2G180704 or GRMZM2G158359 or GRMZM2G063533 or GRMZM2G158359 or GRMZM2G155593 or GRMZM2G070520 or GRMZM2G013236 or GRMZM2G070520 or GRMZM2G035843 or GRMZM2G070520 or GRMZM2G138676 or GRMZM2G070520 or GRMZM2G030673 or GRMZM2G070520 or GRMZM2G300133 or GRMZM2G070520 or GRMZM2G062761 or GRMZM2G070520 or GRMZM2G081310 or GRMZM2G070520 or GRMZM2G121790 or GRMZM2G070520 or GRMZM2G109624 or GRMZM2G070520 or GRMZM2G121228 or GRMZM2G070520 or GRMZM2G173928 or GRMZM2G070520 or GRMZM2G066867 or GRMZM2G070520 or GRMZM2G422576 or GRMZM2G070520 or GRMZM2G009843 or GRMZM2G070520 or GRMZM2G144042 or GRMZM2G070520 or GRMZM2G053261 or GRMZM2G070520 or GRMZM2G147360 or GRMZM2G070520 or GRMZM2G099425 or GRMZM2G070520 or GRMZM2G051637 or GRMZM2G070520 or GRMZM2G154489 or GRMZM2G070520 or GRMZM2G032694 or GRMZM2G070520 or GRMZM2G025387 or GRMZM2G070520 or GRMZM2G054152 or GRMZM2G070520 or GRMZM2G150932 or GRMZM2G070520 or GRMZM2G062914 or GRMZM2G070520 or GRMZM2G314396 or GRMZM2G070520 or GRMZM2G035809 or GRMZM2G070520 or GRMZM2G028926 or GRMZM2G070520 or GRMZM2G340224 or GRMZM2G070520 or GRMZM2G171987 or GRMZM2G070520 or GRMZM2G133029 or GRMZM2G070520 or GRMZM2G047486 or GRMZM2G070520 or GRMZM2G350918 or GRMZM2G070520 or GRMZM2G024151 or GRMZM2G070520 or GRMZM2G180704 or GRMZM2G070520 or GRMZM2G063533 or GRMZM2G070520 or GRMZM2G155593 or GRMZM2G013236 or GRMZM2G035843 or GRMZM2G013236 or GRMZM2G138676 or GRMZM2G013236 or GRMZM2G030673 or GRMZM2G013236 or GRMZM2G300133 or GRMZM2G013236 or GRMZM2G062761 or GRMZM2G013236 or GRMZM2G081310 or GRMZM2G013236 or GRMZM2G121790 or GRMZM2G013236 or GRMZM2G109624 or GRMZM2G013236 or GRMZM2G121228 or GRMZM2G013236 or GRMZM2G173928 or GRMZM2G013236 or GRMZM2G066867 or GRMZM2G013236 or GRMZM2G422576 or GRMZM2G013236 or GRMZM2G009843 or GRMZM2G013236 or GRMZM2G144042 or GRMZM2G013236 or GRMZM2G053261 or GRMZM2G013236 or GRMZM2G147360 or GRMZM2G013236 or GRMZM2G099425 or GRMZM2G013236 or GRMZM2G051637 or GRMZM2G013236 or GRMZM2G154489 or GRMZM2G013236 or GRMZM2G032694 or GRMZM2G013236 or GRMZM2G025387 or GRMZM2G013236 or GRMZM2G054152 or GRMZM2G013236 or GRMZM2G150932 or GRMZM2G013236 or GRMZM2G062914 or GRMZM2G013236 or GRMZM2G314396 or GRMZM2G013236 or GRMZM2G035809 or GRMZM2G013236 or GRMZM2G028926 or GRMZM2G013236 or GRMZM2G340224 or GRMZM2G013236 or GRMZM2G171987 or GRMZM2G013236 or GRMZM2G133029 or GRMZM2G013236 or GRMZM2G047486 or GRMZM2G013236 or GRMZM2G350918 or GRMZM2G013236 or GRMZM2G024151 or GRMZM2G013236 or GRMZM2G180704 or GRMZM2G013236 or GRMZM2G063533 or GRMZM2G013236 or GRMZM2G155593 or GRMZM2G035843 or GRMZM2G138676 or GRMZM2G035843 or GRMZM2G030673 or GRMZM2G035843 or GRMZM2G300133 or GRMZM2G035843 or GRMZM2G062761 or GRMZM2G035843 or GRMZM2G081310 or GRMZM2G035843 or GRMZM2G121790 or GRMZM2G035843 or GRMZM2G109624 or GRMZM2G035843 or GRMZM2G121228 or GRMZM2G035843 or GRMZM2G173928 or GRMZM2G035843 or GRMZM2G066867 or GRMZM2G035843 or GRMZM2G422576 or GRMZM2G035843 or GRMZM2G009843 or GRMZM2G035843 or GRMZM2G144042 or GRMZM2G035843 or GRMZM2G053261 or GRMZM2G035843 or GRMZM2G147360 or GRMZM2G035843 or GRMZM2G099425 or GRMZM2G035843 or GRMZM2G051637 or GRMZM2G035843 or GRMZM2G154489 or GRMZM2G035843 or GRMZM2G032694 or GRMZM2G035843 or GRMZM2G025387 or GRMZM2G035843 or GRMZM2G054152 or GRMZM2G035843 or GRMZM2G150932 or GRMZM2G035843 or GRMZM2G062914 or GRMZM2G035843 or GRMZM2G314396 or GRMZM2G035843 or GRMZM2G035809 or GRMZM2G035843 or GRMZM2G028926 or GRMZM2G035843 or GRMZM2G340224 or GRMZM2G035843 or GRMZM2G171987 or GRMZM2G035843 or GRMZM2G133029 or GRMZM2G035843 or GRMZM2G047486 or GRMZM2G035843 or GRMZM2G350918 or GRMZM2G035843 or GRMZM2G024151 or GRMZM2G035843 or GRMZM2G180704 or GRMZM2G035843 or GRMZM2G063533 or GRMZM2G035843 or GRMZM2G155593 or GRMZM2G138676 or GRMZM2G030673 or GRMZM2G138676 or GRMZM2G300133 or GRMZM2G138676 or GRMZM2G062761 or GRMZM2G138676 or GRMZM2G081310 or GRMZM2G138676 or GRMZM2G121790 or GRMZM2G138676 or GRMZM2G109624 or GRMZM2G138676 or GRMZM2G121228 or GRMZM2G138676 or GRMZM2G173928 or GRMZM2G138676 or GRMZM2G066867 or GRMZM2G138676 or GRMZM2G422576 or GRMZM2G138676 or GRMZM2G009843 or GRMZM2G138676 or GRMZM2G144042 or GRMZM2G138676 or GRMZM2G053261 or GRMZM2G138676 or GRMZM2G147360 or GRMZM2G138676 or GRMZM2G099425 or GRMZM2G138676 or GRMZM2G051637 or GRMZM2G138676 or GRMZM2G154489 or GRMZM2G138676 or GRMZM2G032694 or GRMZM2G138676 or GRMZM2G025387 or GRMZM2G138676 or GRMZM2G054152 or GRMZM2G138676 or GRMZM2G150932 or GRMZM2G138676 or GRMZM2G062914 or GRMZM2G138676 or GRMZM2G314396 or GRMZM2G138676 or GRMZM2G035809 or GRMZM2G138676 or GRMZM2G028926 or GRMZM2G138676 or GRMZM2G340224 or GRMZM2G138676 or GRMZM2G171987 or GRMZM2G138676 or GRMZM2G133029 or GRMZM2G138676 or GRMZM2G047486 or GRMZM2G138676 or GRMZM2G350918 or GRMZM2G138676 or GRMZM2G024151 or GRMZM2G138676 or GRMZM2G180704 or GRMZM2G138676 or GRMZM2G063533 or GRMZM2G138676 or GRMZM2G155593 or GRMZM2G030673 or GRMZM2G300133 or GRMZM2G030673 or GRMZM2G062761 or GRMZM2G030673 or GRMZM2G081310 or GRMZM2G030673 or GRMZM2G121790 or GRMZM2G030673 or GRMZM2G109624 or GRMZM2G030673 or GRMZM2G121228 or GRMZM2G030673 or GRMZM2G173928 or GRMZM2G030673 or GRMZM2G066867 or GRMZM2G030673 or GRMZM2G422576 or GRMZM2G030673 or GRMZM2G009843 or GRMZM2G030673 or GRMZM2G144042 or GRMZM2G030673 or GRMZM2G053261 or GRMZM2G030673 or GRMZM2G147360 or GRMZM2G030673 or GRMZM2G099425 or GRMZM2G030673 or GRMZM2G051637 or GRMZM2G030673 or GRMZM2G154489 or GRMZM2G030673 or GRMZM2G032694 or GRMZM2G030673 or GRMZM2G025387 or GRMZM2G030673 or GRMZM2G054152 or GRMZM2G030673 or GRMZM2G150932 or GRMZM2G030673 or GRMZM2G062914 or GRMZM2G030673 or GRMZM2G314396 or GRMZM2G030673 or GRMZM2G035809 or GRMZM2G030673 or GRMZM2G028926 or GRMZM2G030673 or GRMZM2G340224 or GRMZM2G030673 or GRMZM2G171987 or GRMZM2G030673 or GRMZM2G133029 or GRMZM2G030673 or GRMZM2G047486 or GRMZM2G030673 or GRMZM2G350918 or GRMZM2G030673 or GRMZM2G024151 or GRMZM2G030673 or GRMZM2G180704 or GRMZM2G030673 or GRMZM2G063533 or GRMZM2G030673 or GRMZM2G155593 or GRMZM2G300133 or GRMZM2G062761 or GRMZM2G300133 or GRMZM2G081310 or GRMZM2G300133 or GRMZM2G121790 or GRMZM2G300133 or GRMZM2G109624 or GRMZM2G300133 or GRMZM2G121228 or GRMZM2G300133 or GRMZM2G173928 or GRMZM2G300133 or GRMZM2G066867 or GRMZM2G300133 or GRMZM2G422576 or GRMZM2G300133 or GRMZM2G009843 or GRMZM2G300133 or GRMZM2G144042 or GRMZM2G300133 or GRMZM2G053261 or GRMZM2G300133 or GRMZM2G147360 or GRMZM2G300133 or GRMZM2G099425 or GRMZM2G300133 or GRMZM2G051637 or GRMZM2G300133 or GRMZM2G154489 or GRMZM2G300133 or GRMZM2G032694 or GRMZM2G300133 or GRMZM2G025387 or GRMZM2G300133 or GRMZM2G054152 or GRMZM2G300133 or GRMZM2G150932 or GRMZM2G300133 or GRMZM2G062914 or GRMZM2G300133 or GRMZM2G314396 or GRMZM2G300133 or GRMZM2G035809 or GRMZM2G300133 or GRMZM2G028926 or GRMZM2G300133 or GRMZM2G340224 or GRMZM2G300133 or GRMZM2G171987 or GRMZM2G300133 or GRMZM2G133029 or GRMZM2G300133 or GRMZM2G047486 or GRMZM2G300133 or GRMZM2G350918 or GRMZM2G300133 or GRMZM2G024151 or GRMZM2G300133 or GRMZM2G180704 or GRMZM2G300133 or GRMZM2G063533 or GRMZM2G300133 or GRMZM2G155593 or GRMZM2G062761 or GRMZM2G081310 or GRMZM2G062761 or GRMZM2G121790 or GRMZM2G062761 or GRMZM2G109624 or GRMZM2G062761 or GRMZM2G121228 or GRMZM2G062761 or GRMZM2G173928 or GRMZM2G062761 or GRMZM2G066867 or GRMZM2G062761 or GRMZM2G422576 or GRMZM2G062761 or GRMZM2G009843 or GRMZM2G062761 or GRMZM2G144042 or GRMZM2G062761 or GRMZM2G053261 or GRMZM2G062761 or GRMZM2G147360 or GRMZM2G062761 or GRMZM2G099425 or GRMZM2G062761 or GRMZM2G051637 or GRMZM2G062761 or GRMZM2G154489 or GRMZM2G062761 or GRMZM2G032694 or GRMZM2G062761 or GRMZM2G025387 or GRMZM2G062761 or GRMZM2G054152 or GRMZM2G062761 or GRMZM2G150932 or GRMZM2G062761 or GRMZM2G062914 or GRMZM2G062761 or GRMZM2G314396 or GRMZM2G062761 or GRMZM2G035809 or GRMZM2G062761 or GRMZM2G028926 or GRMZM2G062761 or GRMZM2G340224 or GRMZM2G062761 or GRMZM2G171987 or GRMZM2G062761 or GRMZM2G133029 or GRMZM2G062761 or GRMZM2G047486 or GRMZM2G062761 or GRMZM2G350918 or GRMZM2G062761 or GRMZM2G024151 or GRMZM2G062761 or GRMZM2G180704 or GRMZM2G062761 or GRMZM2G063533 or GRMZM2G062761 or GRMZM2G155593 or GRMZM2G081310 or GRMZM2G121790 or GRMZM2G081310 or GRMZM2G109624 or GRMZM2G081310 or GRMZM2G121228 or GRMZM2G081310 or GRMZM2G173928 or GRMZM2G081310 or GRMZM2G066867 or GRMZM2G081310 or GRMZM2G422576 or GRMZM2G081310 or GRMZM2G009843 or GRMZM2G081310 or GRMZM2G144042 or GRMZM2G081310 or GRMZM2G053261 or GRMZM2G081310 or GRMZM2G147360 or GRMZM2G081310 or GRMZM2G099425 or GRMZM2G081310 or GRMZM2G051637 or GRMZM2G081310 or GRMZM2G154489 or GRMZM2G081310 or GRMZM2G032694 or GRMZM2G081310 or GRMZM2G025387 or GRMZM2G081310 or GRMZM2G054152 or GRMZM2G081310 or GRMZM2G150932 or GRMZM2G081310 or GRMZM2G062914 or GRMZM2G081310 or GRMZM2G314396 or GRMZM2G081310 or GRMZM2G035809 or GRMZM2G081310 or GRMZM2G028926 or GRMZM2G081310 or GRMZM2G340224 or GRMZM2G081310 or GRMZM2G171987 or GRMZM2G081310 or GRMZM2G133029 or GRMZM2G081310 or GRMZM2G047486 or GRMZM2G081310 or GRMZM2G350918 or GRMZM2G081310 or GRMZM2G024151 or GRMZM2G081310 or GRMZM2G180704 or GRMZM2G081310 or GRMZM2G063533 or GRMZM2G081310 or GRMZM2G155593 or GRMZM2G121790 or GRMZM2G109624 or GRMZM2G121790 or GRMZM2G121228 or GRMZM2G121790 or GRMZM2G173928 or GRMZM2G121790 or GRMZM2G066867 or GRMZM2G121790 or GRMZM2G422576 or GRMZM2G121790 or GRMZM2G009843 or GRMZM2G121790 or GRMZM2G144042 or GRMZM2G121790 or GRMZM2G053261 or GRMZM2G121790 or GRMZM2G147360 or GRMZM2G121790 or GRMZM2G099425 or GRMZM2G121790 or GRMZM2G051637 or GRMZM2G121790 or GRMZM2G154489 or GRMZM2G121790 or GRMZM2G032694 or GRMZM2G121790 or GRMZM2G025387 or GRMZM2G121790 or GRMZM2G054152 or GRMZM2G121790 or GRMZM2G150932 or GRMZM2G121790 or GRMZM2G062914 or GRMZM2G121790 or GRMZM2G314396 or GRMZM2G121790 or GRMZM2G035809 or GRMZM2G121790 or GRMZM2G028926 or GRMZM2G121790 or GRMZM2G340224 or GRMZM2G121790 or GRMZM2G171987 or GRMZM2G121790 or GRMZM2G133029 or GRMZM2G121790 or GRMZM2G047486 or GRMZM2G121790 or GRMZM2G350918 or GRMZM2G121790 or GRMZM2G024151 or GRMZM2G121790 or GRMZM2G180704 or GRMZM2G121790 or GRMZM2G063533 or GRMZM2G121790 or GRMZM2G155593 or GRMZM2G109624 or GRMZM2G121228 or GRMZM2G109624 or GRMZM2G173928 or GRMZM2G109624 or GRMZM2G066867 or GRMZM2G109624 or GRMZM2G422576 or GRMZM2G109624 or GRMZM2G009843 or GRMZM2G109624 or GRMZM2G144042 or GRMZM2G109624 or GRMZM2G053261 or GRMZM2G109624 or GRMZM2G147360 or GRMZM2G109624 or GRMZM2G099425 or GRMZM2G109624 or GRMZM2G051637 or GRMZM2G109624 or GRMZM2G154489 or GRMZM2G109624 or GRMZM2G032694 or GRMZM2G109624 or GRMZM2G025387 or GRMZM2G109624 or GRMZM2G054152 or GRMZM2G109624 or GRMZM2G150932 or GRMZM2G109624 or GRMZM2G062914 or GRMZM2G109624 or GRMZM2G314396 or GRMZM2G109624 or GRMZM2G035809 or GRMZM2G109624 or GRMZM2G028926 or GRMZM2G109624 or GRMZM2G340224 or GRMZM2G109624 or GRMZM2G171987 or GRMZM2G109624 or GRMZM2G133029 or GRMZM2G109624 or GRMZM2G047486 or GRMZM2G109624 or GRMZM2G350918 or GRMZM2G109624 or GRMZM2G024151 or GRMZM2G109624 or GRMZM2G180704 or GRMZM2G109624 or GRMZM2G063533 or GRMZM2G109624 or GRMZM2G155593 or GRMZM2G121228 or GRMZM2G173928 or GRMZM2G121228 or GRMZM2G066867 or GRMZM2G121228 or GRMZM2G422576 or GRMZM2G121228 or GRMZM2G009843 or GRMZM2G121228 or GRMZM2G144042 or GRMZM2G121228 or GRMZM2G053261 or GRMZM2G121228 or GRMZM2G147360 or GRMZM2G121228 or GRMZM2G099425 or GRMZM2G121228 or GRMZM2G051637 or GRMZM2G121228 or GRMZM2G154489 or GRMZM2G121228 or GRMZM2G032694 or GRMZM2G121228 or GRMZM2G025387 or GRMZM2G121228 or GRMZM2G054152 or GRMZM2G121228 or GRMZM2G150932 or GRMZM2G121228 or GRMZM2G062914 or GRMZM2G121228 or GRMZM2G314396 or GRMZM2G121228 or GRMZM2G035809 or GRMZM2G121228 or GRMZM2G028926 or GRMZM2G121228 or GRMZM2G340224 or GRMZM2G121228 or GRMZM2G171987 or GRMZM2G121228 or GRMZM2G133029 or GRMZM2G121228 or GRMZM2G047486 or GRMZM2G121228 or GRMZM2G350918 or GRMZM2G121228 or GRMZM2G024151 or GRMZM2G121228 or GRMZM2G180704 or GRMZM2G121228 or GRMZM2G063533 or GRMZM2G121228 or GRMZM2G155593 or GRMZM2G173928 or GRMZM2G066867 or GRMZM2G173928 or GRMZM2G422576 or GRMZM2G173928 or GRMZM2G009843 or GRMZM2G173928 or GRMZM2G144042 or GRMZM2G173928 or GRMZM2G053261 or GRMZM2G173928 or GRMZM2G147360 or GRMZM2G173928 or GRMZM2G099425 or GRMZM2G173928 or GRMZM2G051637 or GRMZM2G173928 or GRMZM2G154489 or GRMZM2G173928 or GRMZM2G032694 or GRMZM2G173928 or GRMZM2G025387 or GRMZM2G173928 or GRMZM2G054152 or GRMZM2G173928 or GRMZM2G150932 or GRMZM2G173928 or GRMZM2G062914 or GRMZM2G173928 or GRMZM2G314396 or GRMZM2G173928 or GRMZM2G035809 or GRMZM2G173928 or GRMZM2G028926 or GRMZM2G173928 or GRMZM2G340224 or GRMZM2G173928 or GRMZM2G171987 or GRMZM2G173928 or GRMZM2G133029 or GRMZM2G173928 or GRMZM2G047486 or GRMZM2G173928 or GRMZM2G350918 or GRMZM2G173928 or GRMZM2G024151 or GRMZM2G173928 or GRMZM2G180704 or GRMZM2G173928 or GRMZM2G063533 or GRMZM2G173928 or GRMZM2G155593 or GRMZM2G066867 or GRMZM2G422576 or GRMZM2G066867 or GRMZM2G009843 or GRMZM2G066867 or GRMZM2G144042 or GRMZM2G066867 or GRMZM2G053261 or GRMZM2G066867 or GRMZM2G147360 or GRMZM2G066867 or GRMZM2G099425 or GRMZM2G066867 or GRMZM2G051637 or GRMZM2G066867 or GRMZM2G154489 or GRMZM2G066867 or GRMZM2G032694 or GRMZM2G066867 or GRMZM2G025387 or GRMZM2G066867 or GRMZM2G054152 or GRMZM2G066867 or GRMZM2G150932 or GRMZM2G066867 or GRMZM2G062914 or GRMZM2G066867 or GRMZM2G314396 or GRMZM2G066867 or GRMZM2G035809 or GRMZM2G066867 or GRMZM2G028926 or GRMZM2G066867 or GRMZM2G340224 or GRMZM2G066867 or GRMZM2G171987 or GRMZM2G066867 or GRMZM2G133029 or GRMZM2G066867 or GRMZM2G047486 or GRMZM2G066867 or GRMZM2G350918 or GRMZM2G066867 or GRMZM2G024151 or GRMZM2G066867 or GRMZM2G180704 or GRMZM2G066867 or GRMZM2G063533 or GRMZM2G066867 or GRMZM2G155593 or GRMZM2G422576 or GRMZM2G009843 or GRMZM2G422576 or GRMZM2G144042 or GRMZM2G422576 or GRMZM2G053261 or GRMZM2G422576 or GRMZM2G147360 or GRMZM2G422576 or GRMZM2G099425 or GRMZM2G422576 or GRMZM2G051637 or GRMZM2G422576 or GRMZM2G154489 or GRMZM2G422576 or GRMZM2G032694 or GRMZM2G422576 or GRMZM2G025387 or GRMZM2G422576 or GRMZM2G054152 or GRMZM2G422576 or GRMZM2G150932 or GRMZM2G422576 or GRMZM2G062914 or GRMZM2G422576 or GRMZM2G314396 or GRMZM2G422576 or GRMZM2G035809 or GRMZM2G422576 or GRMZM2G028926 or GRMZM2G422576 or GRMZM2G340224 or GRMZM2G422576 or GRMZM2G171987 or GRMZM2G422576 or GRMZM2G133029 or GRMZM2G422576 or GRMZM2G047486 or GRMZM2G422576 or GRMZM2G350918 or GRMZM2G422576 or GRMZM2G024151 or GRMZM2G422576 or GRMZM2G180704 or GRMZM2G422576 or GRMZM2G063533 or GRMZM2G422576 or GRMZM2G155593 or GRMZM2G009843 or GRMZM2G144042 or GRMZM2G009843 or GRMZM2G053261 or GRMZM2G009843 or GRMZM2G147360 or GRMZM2G009843 or GRMZM2G099425 or GRMZM2G009843 or GRMZM2G051637 or GRMZM2G009843 or GRMZM2G154489 or GRMZM2G009843 or GRMZM2G032694 or GRMZM2G009843 or GRMZM2G025387 or GRMZM2G009843 or GRMZM2G054152 or GRMZM2G009843 or GRMZM2G150932 or GRMZM2G009843 or GRMZM2G062914 or GRMZM2G009843 or GRMZM2G314396 or GRMZM2G009843 or GRMZM2G035809 or GRMZM2G009843 or GRMZM2G028926 or GRMZM2G009843 or GRMZM2G340224 or GRMZM2G009843 or GRMZM2G171987 or GRMZM2G009843 or GRMZM2G133029 or GRMZM2G009843 or GRMZM2G047486 or GRMZM2G009843 or GRMZM2G350918 or GRMZM2G009843 or GRMZM2G024151 or GRMZM2G009843 or GRMZM2G180704 or GRMZM2G009843 or GRMZM2G063533 or GRMZM2G009843 or GRMZM2G155593 or GRMZM2G144042 or GRMZM2G053261 or GRMZM2G144042 or GRMZM2G147360 or GRMZM2G144042 or GRMZM2G099425 or GRMZM2G144042 or GRMZM2G051637 or GRMZM2G144042 or GRMZM2G154489 or GRMZM2G144042 or GRMZM2G032694 or GRMZM2G144042 or GRMZM2G025387 or GRMZM2G144042 or GRMZM2G054152 or GRMZM2G144042 or GRMZM2G150932 or GRMZM2G144042 or GRMZM2G062914 or GRMZM2G144042 or GRMZM2G314396 or GRMZM2G144042 or GRMZM2G035809 or GRMZM2G144042 or GRMZM2G028926 or GRMZM2G144042 or GRMZM2G340224 or GRMZM2G144042 or GRMZM2G171987 or GRMZM2G144042 or GRMZM2G133029 or GRMZM2G144042 or GRMZM2G047486 or GRMZM2G144042 or GRMZM2G350918 or GRMZM2G144042 or GRMZM2G024151 or GRMZM2G144042 or GRMZM2G180704 or GRMZM2G144042 or GRMZM2G063533 or GRMZM2G144042 or GRMZM2G155593 or GRMZM2G053261 or GRMZM2G147360 or GRMZM2G053261 or GRMZM2G099425 or GRMZM2G053261 or GRMZM2G051637 or GRMZM2G053261 or GRMZM2G154489 or GRMZM2G053261 or GRMZM2G032694 or GRMZM2G053261 or GRMZM2G025387 or GRMZM2G053261 or GRMZM2G054152 or GRMZM2G053261 or GRMZM2G150932 or GRMZM2G053261 or GRMZM2G062914 or GRMZM2G053261 or GRMZM2G314396 or GRMZM2G053261 or GRMZM2G035809 or GRMZM2G053261 or GRMZM2G028926 or GRMZM2G053261 or GRMZM2G340224 or GRMZM2G053261 or GRMZM2G171987 or GRMZM2G053261 or GRMZM2G133029 or GRMZM2G053261 or GRMZM2G047486 or GRMZM2G053261 or GRMZM2G350918 or GRMZM2G053261 or GRMZM2G024151 or GRMZM2G053261 or GRMZM2G180704 or GRMZM2G053261 or GRMZM2G063533 or GRMZM2G053261 or GRMZM2G155593 or GRMZM2G147360 or GRMZM2G099425 or GRMZM2G147360 or GRMZM2G051637 or GRMZM2G147360 or GRMZM2G154489 or GRMZM2G147360 or GRMZM2G032694 or GRMZM2G147360 or GRMZM2G025387 or GRMZM2G147360 or GRMZM2G054152 or GRMZM2G147360 or GRMZM2G150932 or GRMZM2G147360 or GRMZM2G062914 or GRMZM2G147360 or GRMZM2G314396 or GRMZM2G147360 or GRMZM2G035809 or GRMZM2G147360 or GRMZM2G028926 or GRMZM2G147360 or GRMZM2G340224 or GRMZM2G147360 or GRMZM2G171987 or GRMZM2G147360 or GRMZM2G133029 or GRMZM2G147360 or GRMZM2G047486 or GRMZM2G147360 or GRMZM2G350918 or GRMZM2G147360 or GRMZM2G024151 or GRMZM2G147360 or GRMZM2G180704 or GRMZM2G147360 or GRMZM2G063533 or GRMZM2G147360 or GRMZM2G155593 or GRMZM2G099425 or GRMZM2G051637 or GRMZM2G099425 or GRMZM2G154489 or GRMZM2G099425 or GRMZM2G032694 or GRMZM2G099425 or GRMZM2G025387 or GRMZM2G099425 or GRMZM2G054152 or GRMZM2G099425 or GRMZM2G150932 or GRMZM2G099425 or GRMZM2G062914 or GRMZM2G099425 or GRMZM2G314396 or GRMZM2G099425 or GRMZM2G035809 or GRMZM2G099425 or GRMZM2G028926 or GRMZM2G099425 or GRMZM2G340224 or GRMZM2G099425 or GRMZM2G171987 or GRMZM2G099425 or GRMZM2G133029 or GRMZM2G099425 or GRMZM2G047486 or GRMZM2G099425 or GRMZM2G350918 or GRMZM2G099425 or GRMZM2G024151 or GRMZM2G099425 or GRMZM2G180704 or GRMZM2G099425 or GRMZM2G063533 or GRMZM2G099425 or GRMZM2G155593 or GRMZM2G051637 or GRMZM2G154489 or GRMZM2G051637 or GRMZM2G032694 or GRMZM2G051637 or GRMZM2G025387 or GRMZM2G051637 or GRMZM2G054152 or GRMZM2G051637 or GRMZM2G150932 or GRMZM2G051637 or GRMZM2G062914 or GRMZM2G051637 or GRMZM2G314396 or GRMZM2G051637 or GRMZM2G035809 or GRMZM2G051637 or GRMZM2G028926 or GRMZM2G051637 or GRMZM2G340224 or GRMZM2G051637 or GRMZM2G171987 or GRMZM2G051637 or GRMZM2G133029 or GRMZM2G051637 or GRMZM2G047486 or GRMZM2G051637 or GRMZM2G350918 or GRMZM2G051637 or GRMZM2G024151 or GRMZM2G051637 or GRMZM2G180704 or GRMZM2G051637 or GRMZM2G063533 or GRMZM2G051637 or GRMZM2G155593 or GRMZM2G154489 or GRMZM2G032694 or GRMZM2G154489 or GRMZM2G025387 or GRMZM2G154489 or GRMZM2G054152 or GRMZM2G154489 or GRMZM2G150932 or GRMZM2G154489 or GRMZM2G062914 or GRMZM2G154489 or GRMZM2G314396 or GRMZM2G154489 or GRMZM2G035809 or GRMZM2G154489 or GRMZM2G028926 or GRMZM2G154489 or GRMZM2G340224 or GRMZM2G154489 or GRMZM2G171987 or GRMZM2G154489 or GRMZM2G133029 or GRMZM2G154489 or GRMZM2G047486 or GRMZM2G154489 or GRMZM2G350918 or GRMZM2G154489 or GRMZM2G024151 or GRMZM2G154489 or GRMZM2G180704 or GRMZM2G154489 or GRMZM2G063533 or GRMZM2G154489 or GRMZM2G155593 or GRMZM2G032694 or GRMZM2G025387 or GRMZM2G032694 or GRMZM2G054152 or GRMZM2G032694 or GRMZM2G150932 or GRMZM2G032694 or GRMZM2G062914 or GRMZM2G032694 or GRMZM2G314396 or GRMZM2G032694 or GRMZM2G035809 or GRMZM2G032694 or GRMZM2G028926 or GRMZM2G032694 or GRMZM2G340224 or GRMZM2G032694 or GRMZM2G171987 or GRMZM2G032694 or GRMZM2G133029 or GRMZM2G032694 or GRMZM2G047486 or GRMZM2G032694 or GRMZM2G350918 or GRMZM2G032694 or GRMZM2G024151 or GRMZM2G032694 or GRMZM2G180704 or GRMZM2G032694 or GRMZM2G063533 or GRMZM2G032694 or GRMZM2G155593 or GRMZM2G025387 or GRMZM2G054152 or GRMZM2G025387 or GRMZM2G150932 or GRMZM2G025387 or GRMZM2G062914 or GRMZM2G025387 or GRMZM2G314396 or GRMZM2G025387 or GRMZM2G035809 or GRMZM2G025387 or GRMZM2G028926 or GRMZM2G025387 or GRMZM2G340224 or GRMZM2G025387 or GRMZM2G171987 or GRMZM2G025387 or GRMZM2G133029 or GRMZM2G025387 or GRMZM2G047486 or GRMZM2G025387 or GRMZM2G350918 or GRMZM2G025387 or GRMZM2G024151 or GRMZM2G025387 or GRMZM2G180704 or GRMZM2G025387 or GRMZM2G063533 or GRMZM2G025387 or GRMZM2G155593 or GRMZM2G054152 or GRMZM2G150932 or GRMZM2G054152 or GRMZM2G062914 or GRMZM2G054152 or GRMZM2G314396 or GRMZM2G054152 or GRMZM2G035809 or GRMZM2G054152 or GRMZM2G028926 or GRMZM2G054152 or GRMZM2G340224 or GRMZM2G054152 or GRMZM2G171987 or GRMZM2G054152 or GRMZM2G133029 or GRMZM2G054152 or GRMZM2G047486 or GRMZM2G054152 or GRMZM2G350918 or GRMZM2G054152 or GRMZM2G024151 or GRMZM2G054152 or GRMZM2G180704 or GRMZM2G054152 or GRMZM2G063533 or GRMZM2G054152 or GRMZM2G155593 or GRMZM2G150932 or GRMZM2G062914 or GRMZM2G150932 or GRMZM2G314396 or GRMZM2G150932 or GRMZM2G035809 or GRMZM2G150932 or GRMZM2G028926 or GRMZM2G150932 or GRMZM2G340224 or GRMZM2G150932 or GRMZM2G171987 or GRMZM2G150932 or GRMZM2G133029 or GRMZM2G150932 or GRMZM2G047486 or GRMZM2G150932 or GRMZM2G350918 or GRMZM2G150932 or GRMZM2G024151 or GRMZM2G150932 or GRMZM2G180704 or GRMZM2G150932 or GRMZM2G063533 or GRMZM2G150932 or GRMZM2G155593 or GRMZM2G062914 or GRMZM2G314396 or GRMZM2G062914 or GRMZM2G035809 or GRMZM2G062914 or GRMZM2G028926 or GRMZM2G062914 or GRMZM2G340224 or GRMZM2G062914 or GRMZM2G171987 or GRMZM2G062914 or GRMZM2G133029 or GRMZM2G062914 or GRMZM2G047486 or GRMZM2G062914 or GRMZM2G350918 or GRMZM2G062914 or GRMZM2G024151 or GRMZM2G062914 or GRMZM2G180704 or GRMZM2G062914 or GRMZM2G063533 or GRMZM2G062914 or GRMZM2G155593 or GRMZM2G314396 or GRMZM2G035809 or GRMZM2G314396 or GRMZM2G028926 or GRMZM2G314396 or GRMZM2G340224 or GRMZM2G314396 or GRMZM2G171987 or GRMZM2G314396 or GRMZM2G133029 or GRMZM2G314396 or GRMZM2G047486 or GRMZM2G314396 or GRMZM2G350918 or GRMZM2G314396 or GRMZM2G024151 or GRMZM2G314396 or GRMZM2G180704 or GRMZM2G314396 or GRMZM2G063533 or GRMZM2G314396 or GRMZM2G155593 or GRMZM2G035809 or GRMZM2G028926 or GRMZM2G035809 or GRMZM2G340224 or GRMZM2G035809 or GRMZM2G171987 or GRMZM2G035809 or GRMZM2G133029 or GRMZM2G035809 or GRMZM2G047486 or GRMZM2G035809 or GRMZM2G350918 or GRMZM2G035809 or GRMZM2G024151 or GRMZM2G035809 or GRMZM2G180704 or GRMZM2G035809 or GRMZM2G063533 or GRMZM2G035809 or GRMZM2G155593 or GRMZM2G028926 or GRMZM2G340224 or GRMZM2G028926 or GRMZM2G171987 or GRMZM2G028926 or GRMZM2G133029 or GRMZM2G028926 or GRMZM2G047486 or GRMZM2G028926 or GRMZM2G350918 or GRMZM2G028926 or GRMZM2G024151 or GRMZM2G028926 or GRMZM2G180704 or GRMZM2G028926 or GRMZM2G063533 or GRMZM2G028926 or GRMZM2G155593 or GRMZM2G340224 or GRMZM2G171987 or GRMZM2G340224 or GRMZM2G133029 or GRMZM2G340224 or GRMZM2G047486 or GRMZM2G340224 or GRMZM2G350918 or GRMZM2G340224 or GRMZM2G024151 or GRMZM2G340224 or GRMZM2G180704 or GRMZM2G340224 or GRMZM2G063533 or GRMZM2G340224 or GRMZM2G155593 or GRMZM2G171987 or GRMZM2G133029 or GRMZM2G171987 or GRMZM2G047486 or GRMZM2G171987 or GRMZM2G350918 or GRMZM2G171987 or GRMZM2G024151 or GRMZM2G171987 or GRMZM2G180704 or GRMZM2G171987 or GRMZM2G063533 or GRMZM2G171987 or GRMZM2G155593 or GRMZM2G133029 or GRMZM2G047486 or GRMZM2G133029 or GRMZM2G350918 or GRMZM2G133029 or GRMZM2G024151 or GRMZM2G133029 or GRMZM2G180704 or GRMZM2G133029 or GRMZM2G063533 or GRMZM2G133029 or GRMZM2G155593 or GRMZM2G047486 or GRMZM2G350918 or GRMZM2G047486 or GRMZM2G024151 or GRMZM2G047486 or GRMZM2G180704 or GRMZM2G047486 or GRMZM2G063533 or GRMZM2G047486 or GRMZM2G155593 or GRMZM2G350918 or GRMZM2G024151 or GRMZM2G350918 or GRMZM2G180704 or GRMZM2G350918 or GRMZM2G063533 or GRMZM2G350918 or GRMZM2G155593 or GRMZM2G024151 or GRMZM2G180704 or GRMZM2G024151 or GRMZM2G063533 or GRMZM2G024151 or GRMZM2G155593 or GRMZM2G180704 or GRMZM2G063533 or GRMZM2G180704 or GRMZM2G155593 or GRMZM2G063533 or GRMZM2G155593 | -
Nicotinate D-ribonucleotide phosphohydrolase (rev) | Orthophosphate + Nicotinate D-Ribonucleoside => H2O + Nicotinate D-Ribonucleotide | d | - | GRMZM2G102404 or GRMZM2G037379 | -
Nicotinamide-D-ribonucleotide amidohydrolase | H2O + Nicotinamide D-Ribonucleotide => Ammonia + Nicotinate D-Ribonucleotide | d | - | - | -
Nicotinamide ribonucleotide phosphohydrolase | H2O + Nicotinamide D-Ribonucleotide => Orthophosphate + Nicotinamide_Ribose | d | - | GRMZM2G102404 or GRMZM2G037379 | -
N-ribosylnicotinamide ribohydrolase | Nicotinamide_Ribose + H2O => D-Ribose + Niacinamide | d | - | - | -
ATP NAD+ 2'-phosphotransferase | ATP + NAD => ADP + NADP | cytosol | - | GRMZM2G382537 or GRMZM5G812553 or GRMZM2G382537 or GRMZM2G089860 or GRMZM2G382537 or GRMZM2G059073 or GRMZM2G382537 or GRMZM2G106119 or GRMZM2G382537 or GRMZM2G071023 or GRMZM2G382537 or GRMZM2G138342 or GRMZM2G382537 or GRMZM2G046498 or GRMZM2G382537 or GRMZM2G006678 or GRMZM5G812553 or GRMZM2G089860 or GRMZM5G812553 or GRMZM2G059073 or GRMZM5G812553 or GRMZM2G106119 or GRMZM5G812553 or GRMZM2G071023 or GRMZM5G812553 or GRMZM2G138342 or GRMZM5G812553 or GRMZM2G046498 or GRMZM5G812553 or GRMZM2G006678 or GRMZM2G089860 or GRMZM2G059073 or GRMZM2G089860 or GRMZM2G106119 or GRMZM2G089860 or GRMZM2G071023 or GRMZM2G089860 or GRMZM2G138342 or GRMZM2G089860 or GRMZM2G046498 or GRMZM2G089860 or GRMZM2G006678 or GRMZM2G059073 or GRMZM2G106119 or GRMZM2G059073 or GRMZM2G071023 or GRMZM2G059073 or GRMZM2G138342 or GRMZM2G059073 or GRMZM2G046498 or GRMZM2G059073 or GRMZM2G006678 or GRMZM2G106119 or GRMZM2G071023 or GRMZM2G106119 or GRMZM2G138342 or GRMZM2G106119 or GRMZM2G046498 or GRMZM2G106119 or GRMZM2G006678 or GRMZM2G071023 or GRMZM2G138342 or GRMZM2G071023 or GRMZM2G046498 or GRMZM2G071023 or GRMZM2G006678 or GRMZM2G138342 or GRMZM2G046498 or GRMZM2G138342 or GRMZM2G006678 or GRMZM2G046498 or GRMZM2G006678 | -